One subsystem of Bacteroides_massiliensis_B846dnLKV334 (opencobra/cobratoolbox), a genome-scale metabolic model of Phocaeicola massiliensis: 27 reactions and 36 genes.

- ATP + CoA + acetate -> Acetyl-CoA + AMP + Diphosphate in the cytosol. acetyl-CoA synthetase (EC 6.2.1.1), encoded by 1121098.3.peg.1534.
- NAD+ + ethanol <-> H+ + NADH + acetaldehyde in the cytosol. alcohol dehydrogenase (ethanol) (EC 1.1.1.1, 1.1.1.71), encoded by g.29559.CDS.2285 or g.29559.CDS.2285.
- D-Glycerate 2-phosphate <-> H2O + Phosphoenolpyruvate in the cytosol. enolase (EC 4.2.1.11), encoded by 1121098.3.peg.1854.
- H+ + ADP + Phosphoenolpyruvate -> ATP + pyruvate in the cytosol. pyruvate kinase (EC 2.7.1.40), encoded by g.29559.CDS.3735 or g.29559.CDS.3854.
- ATP + phosphate + pyruvate -> H+ + AMP + Diphosphate + Phosphoenolpyruvate in the cytosol. Pyruvate,phosphate dikinase. (EC 2.7.9.1), encoded by g.29559.CDS.1762.
- H2O + ATP + pyruvate -> 2 H+ + phosphate + AMP + Phosphoenolpyruvate in the cytosol. phosphoenolpyruvate synthase (EC 2.7.9.2), encoded by g.29559.CDS.696.
- ATP + D-Fructose 1-phosphate -> H+ + ADP + D-Fructose 1,6-bisphosphate in the cytosol. fructose-1-phosphate kinase (EC 2.7.1.56), encoded by g.29559.CDS.818.
- D-Fructose 1,6-bisphosphate <-> Dihydroxyacetone phosphate + Glyceraldehyde 3-phosphate in the cytosol. fructose-bisphosphate aldolase (EC 4.1.2.13), encoded by 1121098.3.peg.3137 or 1121098.3.peg.3685 or 1121098.3.peg.44.
- Dihydroxyacetone phosphate <-> Glyceraldehyde 3-phosphate in the cytosol. triose-phosphate isomerase (EC 5.3.1.1), encoded by 1121098.3.peg.2455.
- phosphate + NAD+ + Glyceraldehyde 3-phosphate <-> H+ + NADH + 3-Phospho-D-glyceroyl phosphate in the cytosol. glyceraldehyde-3-phosphate dehydrogenase (EC 1.2.1.12, 1.2.1.59), encoded by 1121098.3.peg.1562.
- 3-Phospho-D-glyceroyl phosphate <-> H+ + 2,3-bisphosphonato-D-glycerate(5-) in the cytosol. Diphosphoglyceromutase (EC 5.4.2.4), encoded by g.29559.CDS.2786.
- ATP + 3-Phospho-D-glycerate <-> ADP + 3-Phospho-D-glyceroyl phosphate in the cytosol. phosphoglycerate kinase (EC 2.7.2.3), encoded by 1121098.3.peg.2181.
- H2O + D-Fructose 1,6-bisphosphate -> phosphate + D-Fructose 6-phosphate in the cytosol. fructose-bisphosphatase (EC 3.1.3.11), encoded by 1121098.3.peg.1821.
- beta-D-glucose 6-phosphate <-> D-Fructose 6-phosphate in the cytosol. beta-D-Glucose 6-phosphate ketol-isomerase (EC 5.3.1.9), encoded by g.29559.CDS.861.
- ATP + D-Fructose 6-phosphate -> H+ + ADP + D-Fructose 1,6-bisphosphate in the cytosol. phosphofructokinase (EC 2.7.1.11), encoded by 1121098.3.peg.3480 or 1121098.3.peg.3681 or 1121098.3.peg.90.
- Diphosphate + D-Fructose 6-phosphate -> H+ + phosphate + D-Fructose 1,6-bisphosphate in the cytosol. Pyrophosphate--fructose 6-phosphate 1-phosphotransferase, beta subunit (EC 2.7.1.90), encoded by 1121098.3.peg.338.
- D-Glucose 6-phosphate <-> D-Fructose 6-phosphate in the cytosol. glucose-6-phosphate isomerase (EC 5.3.1.9), encoded by 1121098.3.peg.464.
- beta D-glucose <-> D-glucose in the cytosol. aldose 1-epimerase (glucose), reversible, encoded by g.29559.CDS.69.
- ATP + D-glucose -> H+ + ADP + D-Glucose 6-phosphate in the cytosol. hexokinase (D-glucose:ATP) (EC 2.7.1.1, 2.7.1.2), encoded by 1121098.3.peg.193.
- D-Glucose 6-phosphate <-> beta-D-glucose 6-phosphate in the cytosol. alpha-D-Glucose 6-phosphate ketol-isomerase (EC 5.1.3.15, 5.3.1.9), encoded by g.29559.CDS.861.
- beta D-Glucose 1-phosphate <-> beta-D-glucose 6-phosphate in the cytosol. phosphoglucomutase, encoded by g.29559.CDS.738 or g.29559.CDS.738.
- D-Glucose 1-phosphate <-> D-Glucose 6-phosphate in the cytosol. phosphoglucomutase (EC 5.4.2.2, 5.4.2.5, 5.4.2.8), encoded by g.29559.CDS.1973 or g.29559.CDS.738.
- ATP + beta D-glucose -> H+ + ADP + beta-D-glucose 6-phosphate in the cytosol. ATPD-glucose 6-phosphotransferase, encoded by g.29559.CDS.263.
- NAD+ + dihydrolipoamide -> H+ + NADH + lipoamide in the cytosol. pyruvate dehydrogenase (dihydrolipoamide dehydrogenase), encoded by g.29559.CDS.3644 or g.29559.CDS.1369.
- GTP + Oxaloacetate -> CO2 + GDP + Phosphoenolpyruvate in the cytosol. Phosphoenolpyruvate carboxykinase (GTP), encoded by g.29559.CDS.255.
- ATP + D-Tagatose 6-phosphate -> H+ + ADP + D-Tagatose 1,6-biphosphate in the cytosol. Phosphofructokinase (EC 2.7.1.11, 2.7.1.144, 2.7.1.56), encoded by (g.29559.CDS.516 or g.29559.CDS.3442 or g.29559.CDS.3064) or g.29559.CDS.818.
- D-Glycerate 2-phosphate <-> 3-Phospho-D-glycerate in the cytosol. phosphoglycerate mutase (EC 5.4.2.1, 5.4.2.11, 5.4.2.12), encoded by 1121098.3.peg.2859 or 1121098.3.peg.3684 or 1121098.3.peg.45.

Subsystem: Glycolysis/gluconeogenesis